GDP-α-D-glucose biosynthesis in an organism or community that the file does not name
Subsystem of Core_model_1_0_0_alpha (Subasree514/Flux_Simulations), a genome-scale metabolic model of an organism or community that the file does not name. It holds 5 reactions.

1. 2.7.7.34-RXN:Glucose-1-phosphate guanylyltransferase (2.7.7.34_RXN_c)
   H+ + GLC-1-P + GTP => PPi + GDP-D-GLUCOSE  (cytoplasm)

2. GLUCOKIN-RXN:Glucokinase (GLUCOKIN_RXN_c), EC 2.7.1.2
   ATP + beta-D-Glucose => H+ + ADP + GLC-6-P  (cytoplasm)

3. PHOSPHOGLUCMUT-RXN:|Phosphoglucomutase| (PHOSPHOGLUCMUT_RXN_c), EC 5.4.2.2
   GLC-1-P <=> GLC-6-P  (cytoplasm)

4. GLUCOKIN-RXN:Glucokinase (GLUCOKIN_RXN_p), EC 2.7.1.2
   ATP + beta-D-Glucose => H+ + ADP + GLC-6-P  (plastid)

5. PHOSPHOGLUCMUT-RXN:|Phosphoglucomutase| (PHOSPHOGLUCMUT_RXN_p), EC 5.4.2.2
   GLC-1-P <=> GLC-6-P  (plastid)